Lipopolysaccharide biosynthesis in Clostridioides difficile CD196
Subsystem of 645462.3 (emmamglass/PATHGENN), a genome-scale metabolic model of Clostridioides difficile CD196. It holds 4 reactions and 4 genes.
The model file names no subsystems; reactions are grouped by the subsystem or pathway that their identifiers have in BiGG, VMH, KEGG or MetaCyc, so a group may be only a fragment of its pathway.
Identifiers like btrh:F543_17070 are KEGG genes, often of other species, which seem to stand in for this genome's matching genes.

reaction | equation | compartment | EC | gene rule | PMID
Endotoxin Synthesis (myristoyl transferase) | kdo2-lipid a + ACP <-> Lauroyl-KDO2-lipid IV(A) + Myristoyl-ACP | cytosol | 2.3.1.- | btrh:F543_17070 | -
Udp-2,3-Bis(3-Hydroxytetradecanoyl)Glucosamine:2,3-Bis-(3-Hydroxytetradecanoyl)-Alpha-D-Glucosaminyl-1-Phosphate 2,3-Bis(3-Hydroxytetradecanoyl)-Glucosaminyltransferase | UDP-2,3-bis(3-hydroxytetradecanoyl)glucosamine + Lipid X <-> Lipid A disaccharide + UDP | cytosol | 2.4.1.182 | bacc:BRDCF_p905 | -
3-Deoxy-Manno-Octulosonate-8-Phosphatase | 3-Deoxy-D-manno-octulosonate8-phosphate + H2O -> KDO + Phosphate | cytosol | 3.1.3.45 | era:ERE_05920 | -
CTP:3-deoxy-D-manno-octulosonate cytidylyltransferase | CTP + KDO -> CMP-KDO + PPi + H+ | cytosol | 2.7.7.38 | cmed:FE773_05215 | -

Genes: btrh:F543_17070, bacc:BRDCF_p905, era:ERE_05920, cmed:FE773_05215